One subsystem of Model Exported from COBRA Toolbox (emilpaulitz/PCM), a genome-scale metabolic model of Arabidopsis thaliana: 3 reactions and 13 genes.

1. (S)-malate:NAD+ oxidoreductase, EC 1.1.1.37
   Nicotinamide adenine dinucleotide + Malate ⇌ Nicotinamide adenine dinucleotide - reduced + Oxaloacetate + H+, proton  (chloroplast)
   Genes: LOC119980912 or LOC120016968

2. acetyl-CoA:oxaloacetate C-acetyltransferase (thioester-hydrolysing), EC 2.3.3.1, 2.3.3.3, 2.3.3.5, 2.3.3.16
   H2O, water + [FA0705] CoA 2:0 [Acetyl coenzyme A] + Oxaloacetate → Coenzyme A + H+, proton + Citrate  (chloroplast)
   Genes: lcl_NC_052232.1_prot_XP_038706502.1_1024 or lcl_NC_052232.1_prot_XP_038706508.1_1025 or lcl_NC_052245.1_prot_XP_038723181.1_830 or lcl_NC_052245.1_prot_XP_038723182.1_831

3. citrate hydro-lyase (cis-aconitate-forming), EC 4.2.1.3
   Citrate ⇌ H2O, water + cis-Aconitate  (chloroplast)
   Genes: LOC119991200 or LOC120000080 or lcl_NC_052232.1_prot_XP_038703571.1_1594 or lcl_NC_052237.1_prot_XP_038703882.1_376 or lcl_NC_052244.1_prot_XP_038720347.1_1700 or lcl_NC_052253.1_prot_XP_038693391.1_174 or lcl_NC_052253.1_prot_XP_038693392.1_175

Genes: LOC119980912, LOC120016968, lcl_NC_052232.1_prot_XP_038706502.1_1024, lcl_NC_052232.1_prot_XP_038706508.1_1025, lcl_NC_052245.1_prot_XP_038723181.1_830, lcl_NC_052245.1_prot_XP_038723182.1_831, LOC119991200, LOC120000080, lcl_NC_052232.1_prot_XP_038703571.1_1594, lcl_NC_052237.1_prot_XP_038703882.1_376, lcl_NC_052244.1_prot_XP_038720347.1_1700, lcl_NC_052253.1_prot_XP_038693391.1_174, lcl_NC_052253.1_prot_XP_038693392.1_175

Subsystem: MetaCyc:glyoxylate cycle